Cardiolipin Biosynthesis CL(22:5(4Z,7Z,10Z,13Z,16Z)/16:1(9Z)/18:1(9Z)/20:5(5Z,8Z,11Z,14Z,17Z)) (SMP0236812)

Organism: Homo sapiens
Category: Metabolite Pathway / Metabolic

Summary:
Cardiolipin (CL) is an important component of the inner mitochondrial membrane where it constitutes about 20% of the total lipid composition. It is essential for the optimal function of numerous enzymes that are involved in mitochondrial energy metabolism (Wikipedia). Cardiolipin biosynthesis occurs mainly in the mitochondria, but there also exists an alternative synthesis route for CDP-diacylglycerol that takes place in the endoplasmic reticulum. This second route may supplement this pathway. All membrane-localized enzymes are coloured dark green in the image. First, dihydroxyacetone phosphate (or glycerone phosphate) from glycolysis is used by the cytosolic enzyme glycerol-3-phosphate dehydrogenase [NAD(+)] to synthesize sn-glycerol 3-phosphate. Second, the mitochondrial outer membrane enzyme glycerol-3-phosphate acyltransferase esterifies an acyl-group to the sn-1 position of sn-glycerol 3-phosphate to form 1-acyl-sn-glycerol 3-phosphate (lysophosphatidic acid or LPA). Third, the enzyme 1-acyl-sn-glycerol-3-phosphate acyltransferase converts LPA into phosphatidic acid (PA or 1,2-diacyl-sn-glycerol 3-phosphate) by esterifying an acyl-group to the sn-2 position of the glycerol backbone. PA is then transferred to the inner mitochondrial membrane to continue cardiolipin synthesis. Fourth, magnesium-dependent phosphatidate cytidylyltransferase catalyzes the conversion of PA into CDP-diacylglycerol. Fifth, CDP-diacylglycerol--glycerol-3-phosphate 3-phosphatidyltransferase synthesizes phosphatidylglycerophosphate (PGP). Sixth, phosphatidylglycerophosphatase and protein-tyrosine phosphatase dephosphorylates PGP to form phosphatidylglycerol (PG). Last, cardiolipin synthase catalyzes the synthesis of cardiolipin by transferring a phosphatidyl group from a second CDP-diacylglycerol to PG. It requires a divalent metal cation cofactor.

Reactions among these elements:
1. Dihydroxyacetone phosphate + NADH => Glycerol 3-phosphate + NAD; catalysed by Glycerol-3-phosphate dehydrogenase [NAD(+)], cytoplasmic (GPD1)
2. Osbondoyl-CoA + Glycerol 3-phosphate => Coenzyme A + LysoPA(22:5(4Z,7Z,10Z,13Z,16Z)/0:0); catalysed by Glycerol-3-phosphate acyltransferase (GPAM)
3. LysoPA(22:5(4Z,7Z,10Z,13Z,16Z)/0:0) + Palmitoleyl-CoA => PA(22:5(4Z,7Z,10Z,13Z,16Z)/16:1(9Z)) + Coenzyme A; catalysed by 1-Acyl-sn-glycerol-3-phosphate acyltransferase epsilon (AGPAT5)
4. Cytidine triphosphate + PA(22:5(4Z,7Z,10Z,13Z,16Z)/16:1(9Z)) => Pyrophosphate + CDP-DG(22:5(4Z,7Z,10Z,13Z,16Z)/16:1(9Z)); catalysed by Phosphatidate cytidylyltransferase 2 (CDS2)
5. CDP-DG(22:5(4Z,7Z,10Z,13Z,16Z)/16:1(9Z)) + Glycerol 3-phosphate => PGP(22:5(4Z,7Z,10Z,13Z,16Z)/16:1(9Z)) + Cytidine monophosphate; catalysed by CDP-diacylglycerol--glycerol-3-phosphate 3-phosphatidyltransferase, mitochondrial (PGS1)

Proteins:
Glycerol-3-phosphate dehydrogenase [NAD(+)], cytoplasmic (GPD1, P21695); 1-Acyl-sn-glycerol-3-phosphate acyltransferase epsilon (AGPAT5, Q9NUQ2); Phosphatidate cytidylyltransferase 2 (CDS2, O95674); CDP-diacylglycerol--glycerol-3-phosphate 3-phosphatidyltransferase, mitochondrial (PGS1, Q32NB8); Phosphatidylglycerophosphatase and protein-tyrosine phosphatase 1 (PTPMT1, Q8WUK0); Cardiolipin synthase (CRLS1, Q9UJA2); Glycerol-3-phosphate acyltransferase

Genes in the diagram:
GPAM

Metabolites:
CDP-DG(18:1(9Z)/20:5(5Z,8Z,11Z,14Z,17Z)); CDP-DG(22:5(4Z,7Z,10Z,13Z,16Z)/16:1(9Z)); Coenzyme A; Cytidine monophosphate; Cytidine triphosphate; Dihydroxyacetone phosphate; Glycerol 3-phosphate; Hydrogen Ion; LysoPA(22:5(4Z,7Z,10Z,13Z,16Z)/0:0); NAD; NADH; Osbondoyl-CoA; PA(22:5(4Z,7Z,10Z,13Z,16Z)/16:1(9Z)); Palmitoleyl-CoA; PG(16:0/16:0); PGP(22:5(4Z,7Z,10Z,13Z,16Z)/16:1(9Z)); Phosphate; Pyrophosphate; Water

References:
PMID 16678169, PMID 21173190, PMID 22409430, PMID 16460752, PMID 24549054, PMID 7772607, PMID 14702039, PMID 17974005